Cardiolipin Biosynthesis CL(i-16:0/17:0/22:0/a-25:0) (PW323650)

Organism: Mus musculus
Category: Metabolic
Propagated by homology from PW239641

Description:
Cardiolipin (CL) is an important component of the inner mitochondrial membrane where it constitutes about 20% of the total lipid composition. It is essential for the optimal function of numerous enzymes that are involved in mitochondrial energy metabolism (Wikipedia). Cardiolipin biosynthesis occurs mainly in the mitochondria, but there also exists an alternative synthesis route for CDP-diacylglycerol that takes place in the endoplasmic reticulum. This second route may supplement this pathway. All membrane-localized enzymes are coloured dark green in the image. First, dihydroxyacetone phosphate (or glycerone phosphate) from glycolysis is used by the cytosolic enzyme glycerol-3-phosphate dehydrogenase [NAD(+)] to synthesize sn-glycerol 3-phosphate. Second, the mitochondrial outer membrane enzyme glycerol-3-phosphate acyltransferase esterifies an acyl-group to the sn-1 position of sn-glycerol 3-phosphate to form 1-acyl-sn-glycerol 3-phosphate (lysophosphatidic acid or LPA). Third, the enzyme 1-acyl-sn-glycerol-3-phosphate acyltransferase converts LPA into phosphatidic acid (PA or 1,2-diacyl-sn-glycerol 3-phosphate) by esterifying an acyl-group to the sn-2 position of the glycerol backbone. PA is then transferred to the inner mitochondrial membrane to continue cardiolipin synthesis. Fourth, magnesium-dependent phosphatidate cytidylyltransferase catalyzes the conversion of PA into CDP-diacylglycerol. Fifth, CDP-diacylglycerol--glycerol-3-phosphate 3-phosphatidyltransferase synthesizes phosphatidylglycerophosphate (PGP). Sixth, phosphatidylglycerophosphatase and protein-tyrosine phosphatase dephosphorylates PGP to form phosphatidylglycerol (PG). Last, cardiolipin synthase catalyzes the synthesis of cardiolipin by transferring a phosphatidyl group from a second CDP-diacylglycerol to PG. It requires a divalent metal cation cofactor.

Reactions among these elements:
1. Dihydroxyacetone phosphate + NADH => Glycerol 3-phosphate + NAD; catalysed by Glycerol-3-phosphate dehydrogenase [NAD(+)], cytoplasmic (Gpd1)

Proteins:
Glycerol-3-phosphate dehydrogenase [NAD(+)], cytoplasmic (Gpd1, P13707); Glycerol-3-phosphate dehydrogenase [NAD(+)], cytoplasmic (Gpd1, Q5DTS5); 1-Acyl-sn-glycerol-3-phosphate acyltransferase epsilon (Agpat5, Q9D1E8); 1-acyl-sn-glycerol-3-phosphate acyltransferase epsilon (Agpat5, Q8CGN6); Phosphatidate cytidylyltransferase 2 (Cds2, Q99L43); Phosphatidate cytidylyltransferase 2 (Cds2, Q6NSU1); CDP-diacylglycerol--glycerol-3-phosphate 3-phosphatidyltransferase, mitochondrial (Pgs1, Q8BHF7); CDP-diacylglycerol--glycerol-3-phosphate 3-phosphatidyltransferase, mitochondrial (Pgs1, Q8R4R7); Phosphatidylglycerophosphatase and protein-tyrosine phosphatase 1 (Ptpmt1, Q66GT5); Phosphatidylglycerophosphatase and protein-tyrosine phosphatase 1 (Ptpmt1, Q9D622); Glycerol-3-phosphate acyltransferase; Cardiolipin synthase

Genes in the diagram:
Gpam, Crls1

Metabolites:
Coenzyme A; Cytidine monophosphate; Cytidine triphosphate; Dihydroxyacetone phosphate; Glycerol 3-phosphate; Heptadecanoyl-CoA; Hydrogen Ion; Isohexadecanoyl-CoA; NAD; NADH; PG(16:0/16:0); Phosphate; Pyrophosphate; Water